Lactobacillus rhamnosus PEL5 (Tjmoutinho/Lactobacillus): Phenylalanine, tyrosine and tryptophan biosynthesis
Organism: Lacticaseibacillus rhamnosus
7 reactions and 9 genes.
The model file names no subsystems; reactions are grouped by the subsystem or pathway that their identifiers have in BiGG, VMH, KEGG or MetaCyc, so a group may be only a fragment of its pathway.

1. Shikimate:NADP+ 3-oxidoreductase (rxn01740_c), EC 1.1.1.25, 1.1.1.282
   NADP + Shikimate <=> NADPH + H+ + 3-Dehydroshikimate  (cytosol)
   Genes: 1457395_._3_._peg_._2001 or 1457395_._3_._peg_._2004

2. L-arogenate:2-oxoglutarate aminotransferase (rxn01270_c), EC 2.6.1.57, 2.6.1.78
   Oxaloacetate + Pretyrosine <=> L-Aspartate + Prephenate  (cytosol)
   Genes: 1457395_._3_._peg_._2741 or 1457395_._3_._peg_._2896

3. N-(5-Phospho-D-ribosyl)anthranilate:pyrophosphate phosphoribosyl-transferase (rxn00791_c), EC 2.4.2.18
   Anthranilate + PRPP => PPi + H+ + N-5-phosphoribosyl-anthranilate  (cytosol)
   Genes: 1457395_._3_._peg_._657

4. N-(5-Phospho-beta-D-ribosyl)anthranilate ketol-isomerase (rxn02508_c), EC 5.3.1.24
   N-5-phosphoribosyl-anthranilate <=> 1-(2-carboxyphenylamino)-1-deoxyribulose 5-phosphate  (cytosol)
   Genes: 1457395_._3_._peg_._659

5. 1-(2-Carboxyphenylamino)-1-deoxy-D-ribulose-5-phosphate carboxy-lyase(cyclizing) (rxn02507_c), EC 4.1.1.48
   H+ + 1-(2-carboxyphenylamino)-1-deoxyribulose 5-phosphate => H2O + CO2 + Indoleglycerol phosphate  (cytosol)
   Genes: 1457395_._3_._peg_._658

6. (1S,2R)-1-C-(indol-3-yl)glycerol 3-phosphate D-glyceraldehyde-3-phosphate-lyase (rxn01682_c), EC 4.1.2.8, 4.2.1.20
   Indoleglycerol phosphate <=> Glyceraldehyde3-phosphate + indol  (cytosol)
   Genes: 1457395_._3_._peg_._660 and 1457395_._3_._peg_._661

7. L-serine hydro-lyase (adding indole; L-tryptophan-forming) (rxn00474_c), EC 4.2.1.122, 4.2.1.20
   L-Serine + indol => H2O + L-Tryptophan  (cytosol)
   Genes: 1457395_._3_._peg_._660 and 1457395_._3_._peg_._661